One subsystem of bin34_IDBA_re-assembly_contigs.fa_assembly.RAST.mdl (vicru93/Community-scale-metabolic-modelling-in-AD), a genome-scale metabolic model of an organism or community that the file does not name: 13 reactions and 2 genes.
The model file names no subsystems; reactions are grouped by the subsystem or pathway that their identifiers have in BiGG, VMH, KEGG or MetaCyc, so a group may be only a fragment of its pathway.

reaction | equation | compartment | EC | gene rule | PMID
GTP:D-glycero-alpha-D-manno-heptose 1-phosphate guanylyltransferase | GTP + 1-O-phosphonato-D-glycero-alpha-D-manno-heptopyranose ⇌ PPi + GDP-D-alpha-D-heptose | cytosol | 2.7.7.71 | bin34_IDBA_re-assembly_contigs.fa_assembly.RAST.CDS.822_mRNA and bin34_IDBA_re-assembly_contigs.fa_assembly.RAST.CDS.822 | -
phosphoenolpyruvate:D-arabinose-5-phosphate C-(1-carboxyvinyl)transferase (phosphate-hydrolysing, 2-carboxy-2-oxoethyl-forming) | H2O + Phosphoenolpyruvate + D-Arabinose5-phosphate → 3-Deoxy-D-manno-octulosonate8-phosphate + Phosphate | cytosol | 2.5.1.55, 4.1.2.16 | - | -
3-Deoxy-D-manno-octulosonate-8-phosphate 8-phosphohydrolase | H2O + 3-Deoxy-D-manno-octulosonate8-phosphate → KDO + Phosphate | cytosol | 3.1.3.45 | - | -
CTP:3-deoxy-D-manno-octulosonate cytidylyltransferase | CTP + KDO → CMP-KDO + PPi + H+ | cytosol | 2.7.7.38 | - | -
CMP-3-deoxy-D-manno-oct-2-ulosonate:(KDO)-lipid IVA 3-deoxy-D-manno-oct-2-ulosonate transferase | KDO-lipid IV(A) + CMP-KDO → CMP + H+ + kdo2-lipid iva | cytosol | 2.4.99.13 | - | -
Endotoxin Synthesis (lauroyl transferase) | kdo2-lipid iva + Dodecanoyl-ACP → Lauroyl-KDO2-lipid IV(A) + ACP | cytosol | 2.3.1.-, 2.3.1.241 | - | -
CMP-3-deoxy-D-manno-oct-2-ulosonate:lipid IVA 3-deoxy-D-manno-oct-2-ulosonate transferase | CMP-KDO + Lipid IV(A) → CMP + H+ + KDO-lipid IV(A) | cytosol | 2.4.99.12 | - | -
(R)-3-Hydroxytetradecanoly-[acyl-carrier-protein]:UDP-N-acetyl-glucosamine 3-O-(3-hydroxytetradecanoyl)transferase | UDP-N-acetylglucosamine + H+ + HMA → UDP-3-O-(beta-hydroxymyristoyl)-N-acetylglucosamine + ACP | cytosol | 2.3.1.129 | - | -
UDP-3-O-[(3R)-3-hydroxymyristoyl]-N-acetylglucosamine amidohydrolase | UDP-3-O-(beta-hydroxymyristoyl)-N-acetylglucosamine + H2O → Acetate + UDP-3-O-(beta-hydroxymyristoyl)-D-glucosamine | cytosol | 3.5.1.108 | - | -
(3R)-3-hydroxymyristoyl-[acyl-carrier protein]:UDP-3-O-[(3R)-3-hydroxymyristoyl]-alpha-D-glucosamine N-acetyltransferase | UDP-3-O-(beta-hydroxymyristoyl)-D-glucosamine + HMA → UDP-2,3-bis(3-hydroxytetradecanoyl)glucosamine + ACP | cytosol | 2.3.1.191 | - | -
UDP-2,3-bis(3-hydroxytetradecanoyl)glucosamine:2,3-bis-(3-hydroxytetradecanoyl)-alpha-D-glucosaminyl-1-phosphate 2,3-bis(3-hydroxytetradecanoyl)-glucosaminyltransferase | UDP-2,3-bis(3-hydroxytetradecanoyl)glucosamine + Lipid X → UDP + Lipid A disaccharide | cytosol | 2.4.1.182 | - | -
ATP:2,3,2',3'-tetrakis(3-hydroxytetradecanoyl)-D-glucosaminyl-beta-D-1,6-glucosaminyl-alpha-phosphate 4-O'-phosphotransferase | Lipid A disaccharide + ATP → Lipid IV(A) + ADP + H+ | cytosol | 2.7.1.130 | - | -
UDP-2,3-bis[(3R)-3-hydroxymyristoyl]-alpha-D-glucosamine 2,3-bis[(3R)-3-hydroxymyristoyl]-beta-D-glucosaminyl 1-phosphate phosphohydrolase | H2O + UDP-2,3-bis(3-hydroxytetradecanoyl)glucosamine → 2 H+ + UMP + Lipid X | cytosol | 3.6.1.54 | - | -

Subsystem: Lipopolysaccharide biosynthesis